Organism: Saccharomyces cerevisiae
Category: Metabolic

## Summary
The biosynthesis of cardiolipin (CL) begins in the endoplasmic reticulum. Glycerone phosphate interacts with an NADPH resulting in the release of NADP and glycerol 3-phosphate. Glycerol 3-phosphate reacts with glycerol-3-phosphate O-acyltransferase resulting in the release of 1-acyl-sn-glycerol 3-phosphate (lysophosphatidic acid or LysoPA). The resulting compound reacts with an acyl-CoA via lysophosphatidate acyltransferase, resulting in the release of a phosphatidic acid (PA or 1,2-diacyl-sn-glycerol 3-phosphate). Phosphatidic acid is transported to the mitochondrial outer membrane. Once in, it gets transported into the mitochondrial inner membrane. The phosphatidic acid reacts with cytidine triphosphate through a phosphatidate cytidyltransferase resulting in the release of a CDP-diacylglycerol (CDP-DG). The resulting compound reacts with a glycerol 3-phosphate through a CDP-diacylglycerol-glycerol-3-phosphate 3-phosphatidyltransferase resulting in the release of cytidine monophosphate and phosphatidylglycerophosphate (PGP). PGP reacts with phosphatidylglycerophosphatase GEP4 resulting in the release of phosphatidylglycerol (PG). PG reacts with a CDP-DG through a cardiolipin synthase resulting in the release of CL and cytidine monophosphate. Cardiolipin remodelling begins with the removal of an acyl chain to form 1-monolysocardiolipin (1-MLCL) via the lipase Cld1p. This is followed by the enzyme Taz1p transferring an acyl chain from a phospholipid (e.g. phosphatidylcholine) to reform cardiolipin.

## Reactions
1. Hydrogen Ion + Glycerone phosphate + NADPH => NADP + Glycerol 3-phosphate
2. (2E)-Hexadecenoyl-CoA + Glycerol 3-phosphate => Coenzyme A + 1-palmitoylglycerol 3-phosphate; catalysed by Glycerol-3-phosphate O-acyltransferase (GPT2, SCT1)
3. Palmityl-CoA + 1-palmitoylglycerol 3-phosphate => Coenzyme A + PA(14:1(11Z)/18:0); catalysed by oleoyl-CoA: lysophosphatidate acyltransferase (LOA1, ALE1, TGL4, SLC1, TGL5)
4. Transport: PA(14:1(11Z)/18:0) [Endoplasmic Reticulum] => PA(14:1(11Z)/18:0) [Mitochondrial Outer Membrane]; transporter: ERMES COMPLEX (MMM1, MDM12, MDM10, MDM34)
5. Transport: PA(14:1(11Z)/18:0) [Mitochondrial Outer Membrane] => PA(14:1(11Z)/18:0) [Inner Membrane]; transporter: Ups1/Mdm35p heterodimer (UPS1, MDM35)
6. Cytidine triphosphate + Hydrogen Ion + PA(14:1(11Z)/18:0) => CDP-DG(14:1(11Z)/18:0) + Pyrophosphate; catalysed by Phosphatidate cytidylyltransferase (CDS1, TAM41); EC 2.7.7.41
7. CDP-DG(14:1(11Z)/18:0) + Glycerol 3-phosphate => Cytidine monophosphate + Hydrogen Ion + PGP(14:1(11Z)/18:0); catalysed by CDP-diacylglycerol--glycerol-3-phosphate 3-phosphatidyltransferase (PGS1); EC 2.7.8.5
8. Water + PGP(14:1(11Z)/18:0) => PG(14:1(11Z)/18:0) + Phosphate; catalysed by Phosphatidylglycerophosphatase GEP4, mitochondrial (GEP4); EC 3.1.3.27
9. PG(14:1(11Z)/18:0) + CDP-DG(18:1(9Z)/20:1(13Z)) => Cytidine monophosphate + CL(14:1(11Z)/18:0/18:1(9Z)/20:1(13Z)) + Hydrogen Ion; catalysed by Cardiolipin synthase (CMP-forming) (CRD1); EC 2.7.8.41
10. CL(14:1(11Z)/18:0/18:1(9Z)/20:1(13Z)) => CL(14:1(11Z)/18:0/18:1(9Z)/20:1(13Z)) (the change is not specified)
11. CL(14:1(11Z)/18:0/18:1(9Z)/20:1(13Z)) => 1-MLCL(0:0/16:0/16:0/16:0); catalysed by lipase Cldp1 (CENPK1137D_3078)
12. 1-MLCL(0:0/16:0/16:0/16:0) => 2-MLCL(16:0/16:0/16:0/0:0)
13. 2-MLCL(16:0/16:0/16:0/0:0) => 2-MLCL(16:0/16:0/16:0/0:0) (the change is not specified)
14. 2-MLCL(16:0/16:0/16:0/0:0) => CL(14:1(11Z)/18:0/18:1(9Z)/20:1(13Z)); catalysed by transacylase Taz1p (CENPK1137D_1833)

## Proteins
Glycerol-3-phosphate O-acyltransferase 2 (GPT2, P36148); Glycerol-3-phosphate O-acyltransferase 1 (SCT1, P32784); acyl-CoA:lyso-phospholipid acyltransferase (ALE1, Q08548); Probable 1-acyl-sn-glycerol-3-phosphate acyltransferase (SLC1, P33333); Lipase 4 (TGL4, P36165); Lysophosphatidic acid:oleoyl-CoA acyltransferase 1 (LOA1, Q06508); Lipase 5 (TGL5, Q12043); CDP-diacylglycerol--glycerol-3-phosphate 3-phosphatidyltransferase (PGS1, P25578); Phosphatidate cytidylyltransferase, mitochondrial (TAM41, P53230); Phosphatidylglycerophosphatase GEP4, mitochondrial (GEP4, P38812); Protein UPS1, mitochondrial (UPS1, Q05776); Mitochondrial distribution and morphology protein 34 (MDM34, P53083); Phosphatidate cytidylyltransferase (CDS1, P38221); Mitochondrial distribution and morphology protein 35 (MDM35, O60200); Maintenance of mitochondrial morphology protein 1 (MMM1, P41800); Mitochondrial distribution and morphology protein 10 (MDM10, P18409); Mitochondrial distribution and morphology protein 12 (MDM12, Q92328); Cardiolipin synthase (CMP-forming) (CRD1, Q07560); lipase Cldp1 (CENPK1137D_3078, N1P9W4); transacylase Taz1p (CENPK1137D_1833, N1NWI7)

## Metabolites
(2E)-Hexadecenoyl-CoA; 1-MLCL(0:0/16:0/16:0/16:0); 1-palmitoylglycerol 3-phosphate; 2-MLCL(16:0/16:0/16:0/0:0); CDP-DG(14:1(11Z)/18:0); CDP-DG(18:1(9Z)/20:1(13Z)); CL(14:1(11Z)/18:0/18:1(9Z)/20:1(13Z)); Coenzyme A; Cytidine monophosphate; Cytidine triphosphate; Glycerol 3-phosphate; Glycerone phosphate; Hydrogen Ion; NADP; NADPH; PA(14:1(11Z)/18:0); PG(14:1(11Z)/18:0); PGP(14:1(11Z)/18:0); Palmityl-CoA; Phosphate; Pyrophosphate; Water

Pathway: Cardiolipin Biosynthesis CL(14:1(11Z)/18:0/18:1(9Z)/20:1(13Z)) (SMP0009400, PW010258)